1080 (emmaatlls/git_repository_emma): Anaplerotic Reactions
Organism: an organism or community that the file does not name
6 reactions and 7 genes.
The model file names no subsystems; reactions are grouped by the subsystem or pathway that their identifiers have in BiGG, VMH, KEGG or MetaCyc, so a group may be only a fragment of its pathway.

1. Malate synthase, EC 2.3.3.9
   Acetyl-CoA + Glyoxylate + H2O -> CoA + H+ + L-Malate  (cytosol)
   Genes: NOCFIE_03442
   Rhea 18181, 18182; KEGG R00472; MetaNetX MNXR101347

2. Malic enzyme (NAD), EC 1.1.1.38, 1.1.1.39
   L-Malate + NAD+ -> CO2 + NADH + Pyruvate  (cytosol)
   Genes: NOCFIE_04239
   Rhea 12653, 12654; KEGG R00214; MetaNetX MNXR101446

3. Malic enzyme (NADP), EC 1.1.1.40
   L-Malate + NADP+ -> CO2 + NADPH + Pyruvate  (cytosol)
   Genes: NOCFIE_03261 or NOCFIE_04239
   Rhea 18253, 18254; KEGG R00216; MetaNetX MNXR101443

4. Inorganic diphosphatase, EC 3.6.1.1
   H2O + Diphosphate -> H+ + 2 Phosphate  (cytosol)
   Genes: NOCFIE_00644 or NOCFIE_01974 or NOCFIE_04100
   Rhea 24576, 24577; KEGG R00004; MetaNetX MNXR100808

5. Inorganic triphosphatase, EC 3.6.1.25
   H2O + Inorganic triphosphate -> H+ + Phosphate + Diphosphate  (cytosol)
   Genes: NOCFIE_00644 or NOCFIE_04100
   Rhea 14157, 14158; KEGG R00138; MetaNetX MNXR103069

6. Phosphoenolpyruvate carboxykinase, EC 4.1.1.49
   ATP + Oxaloacetate -> ADP + CO2 + Phosphoenolpyruvate  (cytosol)
   Genes: NOCFIE_01425
   Rhea 18617, 18618; KEGG R00341; MetaNetX MNXR103099

Genes: NOCFIE_03442, NOCFIE_04239, NOCFIE_03261, NOCFIE_00644, NOCFIE_01974, NOCFIE_04100, NOCFIE_01425